new_model_v2 (LewisLabUCSD/celegans_reconciliation): NAD Metabolism
Organism: an organism or community that the file does not name
23 reactions and 36 genes.

- Phosphate + NAD+ -> H2O + NADP+ in the cytosol. NADPPHOSPHAT_RXN_c (EC 3.1.3.-), no gene assigned.
- N-Ribosylnicotinamide + Phosphate -> alpha-D-Ribose 1-phosphate + H+ + Nicotinamide in the nucleus. purine-nucleoside phosphorylase (EC 2.4.2.1), encoded by K02D7.1. proteins: K02D7.1
- S-Adenosyl-L-methionine + Nicotinamide -> 1-Methylnicotinamide + S-Adenosyl-L-homocysteine in the nucleus. nicotinamide N-methyltransferase (EC 2.1.1.1), encoded by B0303.2. proteins: B0303.2
- 2-Amino-3-carboxymuconate semialdehyde -> H2O + Quinolinate in the cytosol. Quinolinate Synthase, no gene assigned. Spontaneous reaction
- NAD+ + Phosphate -> H2O + NADP+ in the mitochondrion. NADP phosphatase (EC 3.1.3.2), encoded by (C08B6.14) or (H25K10.1) or (Y105C5B.15). proteins: C08B6.14, H25K10.1, Y105C5B.15
- Phosphate + NAD+ -> H2O + NADP+ in the cytosol. NADP phosphatase (EC 3.1.3.2), encoded by (T21B6.2) or (F13D11.1) or (ZK563.6) or (F18E2.1) or (R13H4.3) or (F52E1.8) or (H25K10.1) or (Y105C5B.3) or (Y73B6BL.25) or (Y73B6BL.24) or (Y94H6A.7) or (B0361.7) or (Y71H2AM.16) or (C05C10.4) or (C05C10.1) or (F26C11.1) or (F14E5.3) or (F14E5.6) or (F14E5.4) or (T16D1.2) or (EGAP2.3) or (C27A2.4) or (T13B5.3). proteins: T21B6.2, F13D11.1, ZK563.6, F18E2.1, R13H4.3, F52E1.8, H25K10.1, Y105C5B.3, Y73B6BL.25, Y73B6BL.24, Y94H6A.7, B0361.7, Y71H2AM.16, C05C10.4, C05C10.1, F26C11.1, F14E5.3, F14E5.6, F14E5.4, T16D1.2, EGAP2.3, C27A2.4, T13B5.3
- NAD+ + NADPH -> NADH + NADP+ in the mitochondrion. NAD(P)(+) transhydrogenase (AB-specific) (EC 1.6.1.2), encoded by C15H9.1. proteins: C15H9.1
- NAD+ + NADPH -> NADH + NADP+ in the cytosol. NAD(P)(+) transhydrogenase (AB-specific) (EC 1.6.1.2), encoded by C15H9.1. proteins: C15H9.1
- ATP + NAD+ -> ADP + 2 H+ + NADP+ in the cytosol. NAD(+) kinase (EC 2.7.1.23), encoded by Y77E11A.2. proteins: Y77E11A.2
- H2O + NMN -> Phosphate + N-Ribosylnicotinamide in the cytosol. RXN_5841_c (EC 3.1.3.5), encoded by Y10G11A.1. proteins: Y10G11A.1
- Phosphate + N-Ribosylnicotinamide -> H+ + alpha-D-Ribose 1-phosphate + Nicotinamide in the cytosol. purine-nucleoside phosphorylase (EC 2.4.2.1), encoded by K02D7.1. proteins: K02D7.1
- H2O + Nicotinamide <-> H+ + Nicotinate + ammonia in the cytosol. Nicotinamidase (EC 3.5.1.19), encoded by Y38C1AA.3. proteins: MONOMER909-2473
- Diphosphate + Nicotinate D-ribonucleotide <-> H+ + 5-Phospho-alpha-D-ribose 1-diphosphate + Nicotinate in the cytosol. Nicotinate phosphoribosyltransferase (EC 2.4.2.11), encoded by Y54G2A.17. proteins: MONOMER909-2383
- S-Adenosyl-L-methionine + Nicotinamide -> S-Adenosyl-L-homocysteine + 1-Methylnicotinamide in the cytosol. nicotinamide N-methyltransferase (EC 2.1.1.1), encoded by B0303.2. proteins: B0303.2
- ATP + Nicotinate D-ribonucleotide -> Diphosphate + Deamino-NAD+ in the cytosol. Nicotinate-nucleotide adenylyltransferase (EC 2.7.7.18), encoded by W06B3.1. proteins: W06B3.1
- ATP + Deamino-NAD+ + ammonia -> H+ + AMP + NAD+ + Diphosphate in the cytosol. NAD(+) synthetase (EC 6.3.1.5), encoded by C24F3.4. proteins: C24F3.4
- ATP + H2O + L-Glutamine + Deamino-NAD+ -> 2 H+ + AMP + NAD+ + Diphosphate + L-Glutamate in the cytosol. NAD(+) synthetase (glutamine-hydrolysing) (EC 6.3.5.1), encoded by C24F3.4. proteins: C24F3.4
- ATP + Nicotinate D-ribonucleotide -> Diphosphate + Deamino-NAD+ in the nucleus. Nicotinate-nucleotide adenylyltransferase (EC 2.7.7.18), encoded by (W06B3.1) or (F26H9.4). proteins: W06B3.1, F26H9.4
- ATP + Nicotinate D-ribonucleotide -> Diphosphate + Deamino-NAD+ in the mitochondrion. Nicotinate-nucleotide adenylyltransferase (EC 2.7.7.18), encoded by F26H9.4. proteins: F26H9.4
- ATP + ammonia + Deamino-NAD+ -> NAD+ + H+ + Diphosphate + AMP in the mitochondrion. NAD(+) synthetase (EC 6.3.1.5), encoded by C24F3.4. proteins: C24F3.4
- H2O + ATP + L-Glutamine + Deamino-NAD+ -> NAD+ + 2 H+ + Diphosphate + L-Glutamate + AMP in the mitochondrion. NAD(+) synthetase (glutamine-hydrolysing) (EC 6.3.5.1), encoded by C24F3.4. proteins: C24F3.4
- H2O + NAD+ -> NMN + 2 H+ + AMP in the nucleus. NAD+ pyrophosphatase (EC 3.6.1.22), encoded by F13H10.2. proteins: MONOMER909-1973
- Diphosphate + Nicotinate D-ribonucleotide <-> H+ + 5-Phospho-alpha-D-ribose 1-diphosphate + Nicotinate in the mitochondrion. Nicotinate phosphoribosyltransferase (EC 2.4.2.11), encoded by Y54G2A.17. proteins: MONOMER909-2383

Genes: K02D7.1, C08B6.14, H25K10.1, Y105C5B.15, T21B6.2, F13D11.1, ZK563.6, F18E2.1, R13H4.3, F52E1.8, Y105C5B.3, Y73B6BL.25, Y73B6BL.24, Y94H6A.7, B0361.7, Y71H2AM.16, C05C10.4, C05C10.1, F26C11.1, F14E5.3, F14E5.6, F14E5.4, T16D1.2, EGAP2.3, C27A2.4, T13B5.3, C15H9.1, Y77E11A.2, Y10G11A.1, C24F3.4, W06B3.1, F26H9.4, Y38C1AA.3, F13H10.2, Y54G2A.17, B0303.2